AGORA2 Enterococcus faecalis TX0109: Phenylalanine metabolism
Organism: Enterococcus faecalis TX0109
13 reactions and 19 genes.

- D-Erythrose 4-phosphate + H2O + Phosphoenolpyruvate -> 2-Dehydro-3-deoxy-D-arabino-heptonate 7-phosphate + phosphate in the cytosol. 3-deoxy-D-arabino-heptulosonate 7-phosphate synthetase (EC 4.1.2.15), encoded by unknown genes and HMPREF9505_RS15415.
- 2-Dehydro-3-deoxy-D-arabino-heptonate 7-phosphate -> 3-Dehydroquinate + phosphate in the cytosol. 3-dehydroquinate synthase (EC 4.2.3.4), encoded by WP_002357583.1 or HMPREF9505_RS15420.
- 3-Dehydroquinate -> 3-Dehydroshikimate + H2O in the cytosol. 3-dehydroquinate dehydratase, irreversible (EC 4.2.1.10), encoded by HMPREF9505_RS16210.
- 3-Dehydroshikimate + H+ + NADPH <-> NADP+ + Shikimate in the cytosol. shikimate dehydrogenase (EC 1.1.1.25), encoded by HMPREF9505_RS15410 or WP_002369402.1.
- ATP + Shikimate -> ADP + H+ + Shikimate 5-phosphate in the cytosol. shikimate kinase (EC 2.7.1.71), encoded by 749502.3.2305_1.peg.
- Phosphoenolpyruvate + Shikimate 5-phosphate <-> 5-O-(1-Carboxyvinyl)-3-phosphoshikimate + phosphate in the cytosol. 3-phosphoshikimate 1-carboxyvinyltransferase (EC 2.5.1.19), encoded by 749502.3.2304.peg.
- 5-O-(1-Carboxyvinyl)-3-phosphoshikimate -> chorismate + phosphate in the cytosol. chorismate synthase (EC 4.2.3.5), encoded by 749502.3.2302.peg.
- chorismate -> Prephenate in the cytosol. chorismate mutase (EC 5.4.99.5), encoded by 749502.3.1485_10.peg or 749502.3.1584_10.peg or 749502.3.451_10.peg.
- L-Arogenate + Oxaloacetate <-> L-aspartate + Prephenate in the cytosol. L-arogenate:2-oxoglutarate aminotransferase (EC 2.6.1.57), encoded by 749502.3.1113_21.peg or 749502.3.218_21.peg or 749502.3.2437_18.peg or 749502.3.539_21.peg or 749502.3.830_21.peg.
- H+ + Prephenate -> CO2 + H2O + keto-phenylpyruvate in the cytosol. prephenate dehydratase (EC 4.2.1.51), encoded by 749502.3.2306_13.peg.
- 2-Oxoglutarate + L-phenylalanine <-> L-glutamate + keto-phenylpyruvate in the cytosol. Phenylalanine Transaminase (EC 2.6.1.1, 2.6.1.42, 2.6.1.5, 2.6.1.57, 2.6.1.58, 2.6.1.9), encoded by 749502.3.1113_21.peg or 749502.3.218_21.peg or 749502.3.2437_18.peg or 749502.3.539_21.peg or 749502.3.830_21.peg.
- H+ + keto-phenylpyruvate -> CO2 + phenylacetaldehyde in the cytosol. Phenylpyruvate decarboxylase, encoded by WP_002355939.1.
- trans-4-coumarate + H+ <-> 4-Vinylphenol + CO2 in the cytosol. phenylacrylic acid decarboxylase, encoded by WP_002355939.1.

Genes: 749502.3.1485_10.peg, 749502.3.1584_10.peg, 749502.3.451_10.peg, 749502.3.2302.peg, HMPREF9505_RS15415, WP_002357583.1, HMPREF9505_RS15420, HMPREF9505_RS16210, 749502.3.1113_21.peg, 749502.3.218_21.peg, 749502.3.2437_18.peg, 749502.3.539_21.peg, 749502.3.830_21.peg, WP_002355939.1, 749502.3.2306_13.peg, 749502.3.2304.peg, HMPREF9505_RS15410, WP_002369402.1, 749502.3.2305_1.peg